tropane alkaloids biosynthesis in an organism or community that the file does not name
Subsystem of AOryzifermentans (Anna-cell/mimeco), a genome-scale metabolic model of an organism or community that the file does not name. It holds 8 reactions and 5 genes.

1. L-arogenate:2-oxoglutarate aminotransferase, EC 2.6.1.78
   Oxaloacetate + Pretyrosine ⇌ L-Aspartate + Prephenate  (cytosol)
   Genes: WP_035353357.1 or WP_089179365.1 or WP_089179366.1

2. pseudotropine:NADP+ 3-oxidoreductase, EC 1.1.1.206
   NADP + Tropine ⇌ H+ + NADPH + Tropinone  (cytosol)
   Genes: WP_089178365.1

3. pseudotropine:NADP+ 3-oxidoreductase, EC 1.1.1.206
   H+ + NADPH + Tropinone ⇌ NADP + Pseudotropine  (cytosol)
   Genes: WP_089178365.1

4. L-Phenylalanine:2-oxoglutarate aminotransferase, EC 2.6.1.1, 2.6.1.57, 2.6.1.27
   2-Oxoglutarate + L-Phenylalanine ⇌ L-Glutamate + Phenylpyruvate  (cytosol)
   Genes: WP_035353357.1 or WP_089179365.1 or WP_089179366.1

5. L-Tyrosine:2-oxoglutarate aminotransferase, EC 2.6.1.1
   2-Oxoglutarate + L-Tyrosine ⇌ L-Glutamate + p-hydroxyphenylpyruvate  (cytosol)
   Genes: WP_035353357.1 or WP_089179365.1 or WP_089179366.1

6. 2-keto-4-methylthiobutyrate transamination, EC 2.6.1.57
   L-Glutamate + 4-methylthio 2-oxobutyrate ⇌ 2-Oxoglutarate + L-Methionine  (cytosol)
   Genes: WP_035353357.1

7. L-Hyoscyamine,2-oxoglytarate:oxygen oxidoreductase ((6S)-hydroxylating), EC 1.14.11.11
   O2 + 2-Oxoglutarate + Daturine → CO2 + Succinate + (6S)-Hydroxyhyoscyamine  (cytosol)
   Genes: WP_089179160.1

8. L-Hyoscyamine,2-oxoglytarate:oxygen oxidoreductase ((6S)-hydroxylating), EC 1.14.11.11
   O2 + 2-Oxoglutarate + Daturine → CO2 + Succinate + Anisodamine  (cytosol)
   Genes: WP_089179160.1